R_intestinalis_L182 (cumbof/muODE): 2'-deoxy-alpha-D-ribose 1-phosphate degradation
Organism: an organism or community that the file does not name
3 reactions and 3 genes.

1. D-Ribose 1,5-phosphomutase, EC 5.4.2.2
   Ribose 1-phosphate <-> ribose-5-phosphate  (cytosol)
   Genes: LR027880_1_1061 or LR027880_1_1668 or LR027880_1_3388
   MetaNetX MNXR106810

2. 2-Deoxy-D-ribose 1-phosphate 1,5-phosphomutase, EC 5.4.2.7
   deoxyribose-1-phosphate <-> deoxyribose-5-phosphate  (cytosol)
   Genes: LR027880_1_1668
   KEGG R02749; MetaNetX MNXR103116

3. D-Ribose 1,5-phosphomutase, EC 5.4.2.2
   Ribose 1-phosphate <-> alpha-D-Ribose 5-phosphate  (cytosol)
   Genes: LR027880_1_1061 or LR027880_1_1668 or LR027880_1_3388